Streptomycin biosynthesis in Myxococcus xanthus (strain DK 1622)
Subsystem of Path2Models BMID000000140860, a genome-scale metabolic model of Myxococcus xanthus (strain DK 1622). It holds 8 reactions and 16 genes.
The model assigns no subsystems; reactions are grouped by the KEGG pathway of their KEGG reaction, so a group may be only a fragment of its pathway. Arrows are two-way because the pipeline did not curate directions.

- H(+) + beta-D-glucose 6-phosphate(2-) + ADP <-> ATP + D-glucopyranose in the intracellular. ATP:D-glucose 6-phosphotransferase (EC 2.7.1.1, 2.7.1.2), encoded by MXAN_RS04995 [MXAN_1039] or MXAN_RS31480 [MXAN_6497].
- beta-D-glucose 6-phosphate(2-) <-> 1D-myo-inositol 3-phosphate(2-) in the intracellular. 1D-myo-inositol-3-phosphate lyase (isomerizing) (EC 5.5.1.4), encoded by MXAN_RS02210 [MXAN_0452] or MetaCyc_GIWU_447_MONOMER.
- H2O + 1D-myo-inositol 3-phosphate(2-) <-> myo-inositol + phosphate in the intracellular. 1D-myo-Inositol 3-phosphate phosphohydrolase (EC 3.1.3.25), encoded by MXAN_RS09280 [MXAN_1914] or MetaCyc_GIWU_1896_MONOMER.
- H(+) + dTDP-4-dehydro-6-deoxy-L-mannose(2-) + NADPH <-> NADP(+) + dTDP-6-deoxy-beta-L-mannose in the intracellular. dTDP-6-deoxy-L-talose:NADP+ 4-oxidoreductase (EC 1.1.1.133, 1.1.1.134), encoded by MXAN_RS22385 [MXAN_4612] or MetaCyc_GIWU_4576_MONOMER.
- dTDP-4-dehydro-6-deoxy-L-mannose(2-) <-> dTDP-4-dehydro-6-deoxy-alpha-D-glucose in the intracellular. dTDP-4-dehydro-6-deoxy-D-glucose 3,5-epimerase (EC 5.1.3.13), encoded by rfbC [MXAN_4610] or MetaCyc_GIWU_4574_MONOMER.
- H2O + dTDP-4-dehydro-6-deoxy-alpha-D-glucose <-> dTDP-alpha-D-glucose in the intracellular. dTDPglucose 4,6-hydro-lyase (EC 4.2.1.46), encoded by rfbB [MXAN_4613] or MetaCyc_GIWU_4577_MONOMER.
- H(+) + diphosphate(3-) + dTDP-alpha-D-glucose <-> H(+) + dTTP(3-) + alpha-D-glucose 1-phosphate(2-) in the intracellular. dTTP:alpha-D-glucose-1-phosphate thymidylyltransferase (EC 2.7.7.24, 2.7.7.33), encoded by rfbA [MXAN_4611] or MetaCyc_GIWU_4575_MONOMER.
- beta-D-glucose 6-phosphate(2-) <-> alpha-D-glucose 1-phosphate(2-) in the intracellular. alpha-D-Glucose 1-phosphate 1,6-phosphomutase (EC 5.4.2.2, 5.4.2.5), encoded by pgm [MXAN_4888] or MXAN_RS31490 [MXAN_6499].

Genes: MXAN_RS04995, MXAN_RS31480, MXAN_RS09280, MetaCyc_GIWU_1896_MONOMER, MXAN_RS02210, MetaCyc_GIWU_447_MONOMER, MXAN_RS22385, MetaCyc_GIWU_4576_MONOMER, rfbC, MetaCyc_GIWU_4574_MONOMER, rfbB, MetaCyc_GIWU_4577_MONOMER, rfbA, MetaCyc_GIWU_4575_MONOMER, pgm, MXAN_RS31490